A KEGG organism pathway
Organism: Bacillus cereus E33L (Prokaryotes > Bacteria > Bacilli > Bacillus)
Derived from the reference map by orthology, which does not show that the pathway is active here.

[Reaction sequence 1]
1) L-Serine => O-Acetyl-L-serine. L-Serine + Acetyl-CoA <=> O-Acetyl-L-serine + CoA (R00586, EC 2.3.1.30). Catalysed by serine O-acetyltransferase: cysE (BCE33L0084), sat (BCE33L4978).
2) O-Acetyl-L-serine + Hydrogen sulfide => L-Cysteine. O-Acetyl-L-serine + Hydrogen sulfide <=> L-Cysteine + Acetate (R00897, EC 2.5.1.47). Catalysed by cysteine synthase: cysK (BCE33L0063), cysK (BCE33L1653).

[Reaction sequence 2]
1) Sulfate <=> Adenylyl sulfate. ATP + Sulfate <=> Diphosphate + Adenylyl sulfate (R00529, EC 2.7.7.4). Catalysed by sulfate adenylyltransferase: sat (BCE33L1305).
2) Adenylyl sulfate => 3'-Phosphoadenylyl sulfate. ATP + Adenylyl sulfate <=> ADP + 3'-Phosphoadenylyl sulfate (R00509, EC 2.7.1.25). Catalysed by adenylylsulfate kinase: BCE33L1306.
3) 3'-Phosphoadenylyl sulfate => Sulfite. Thioredoxin + 3'-Phosphoadenylyl sulfate <=> Thioredoxin disulfide + Sulfite + Adenosine 3',5'-bisphosphate (R02021, EC 1.8.4.8). Catalysed by phosphoadenosine phosphosulfate reductase: cysH (BCE33L1304).
4) Sulfite <=> Hydrogen sulfide. Hydrogen sulfide + 3 NADP+ + 3 H2O <=> Sulfite + 3 NADPH + 3 H+ (R00858, EC 1.8.1.2). Catalysed by sulfite reductase (NADPH) flavoprotein alpha-component: cysJ (BCE33L4507).

[Further reactions]
* 3'-Phosphoadenylyl sulfate => Adenylyl sulfate. 3'-Phosphoadenylyl sulfate + H2O <=> Adenylyl sulfate + Orthophosphate (R00508, EC 3.1.3.7). Catalysed by bifunctional oligoribonuclease and PAP phosphatase NrnA: BCE33L4348.
* O-Succinyl-L-homoserine + Hydrogen sulfide => Succinate + L-Homocysteine. O-Succinyl-L-homoserine + Hydrogen sulfide <=> L-Homocysteine + Succinate (R01288, EC 2.5.1.48). Catalysed by cystathionine gamma-synthase: metC (BCE33L4007).
* L-Homocysteine => Hydrogen sulfide. L-Homocysteine + H2O <=> Hydrogen sulfide + Ammonia + 2-Oxobutanoate (R01283, EC 4.4.1.2). Catalysed by cystathionine gamma-lyase / homocysteine desulfhydrase: metC (BCE33L4116).
* Hydrogen sulfide => Polysulfide. n Hydrogen sulfide + n Quinone <=> Polysulfide + n Hydroquinone (R10152, EC 1.8.5.4). Catalysed by sulfide:quinone oxidoreductase: BCE33L2276.
* Thiosulfate => Sulfite. Thiosulfate + Cyanide ion <=> Sulfite + Thiocyanate (R01931, EC 2.8.1.1). Catalysed by thiosulfate/3-mercaptopyruvate sulfurtransferase: BCE33L1455.
* L-Homoserine => O-Succinyl-L-homoserine. Succinyl-CoA + L-Homoserine <=> CoA + O-Succinyl-L-homoserine (R01777, EC 2.3.1.46). Catalysed by homoserine O-acetyltransferase/O-succinyltransferase: metX (BCE33L4482); homoserine O-succinyltransferase/O-acetyltransferase: metA (BCE33L5103).
* Alkanesulfonate => Sulfite. Alkanesulfonate + Reduced FMN + Oxygen <=> Aldehyde + FMN + Sulfite + H2O (R07210, EC 1.14.14.5). Catalysed by alkanesulfonate monooxygenase: ssuD (BCE33L2639).
* Methanesulfonic acid => Sulfite. Methanesulfonic acid + Reduced FMN + Oxygen <=> FMN + Sulfite + H2O + Formaldehyde (R10206, EC 1.14.14.34, 1.14.14.5). Catalysed by alkanesulfonate monooxygenase: ssuD.

[Other genes on the map]
* ssuA (BCE33L2641): alkanesulfonates-binding protein [K15553]
* ssuC (BCE33L2640): alkanesulfonates transport system permease; sulfonate ABC transporter, permease [K15554]
* ssuB (BCE33L2642): alkanesulfonates transport ATP-binding protein [K15555; EC 7.6.2.14]

This pathway is Sulfur metabolism - Bacillus cereus E33L.
KEGG pathway bcz00920
Class: Metabolism > Energy metabolism

[Modules complete in this genome]
* Cysteine biosynthesis, serine => cysteine (M00021)
